Cardiolipin Biosynthesis CL(a-13:0/i-22:0/a-13:0/i-24:0) (SMP0048513, PW049420)

Organism: Homo sapiens
Category: Disease

Summary:
Cardiolipin (CL) is an important component of the inner mitochondrial membrane where it constitutes about 20% of the total lipid composition. It is essential for the optimal function of numerous enzymes that are involved in mitochondrial energy metabolism. (Wikipedia) Cardiolipin biosynthesis occurs mainly in the mitochondria, but there also exists an alternative synthesis route for CDP-diacylglycerol that takes place in the endoplasmic reticulum. This second route may supplement this pathway. All membrane-localized enzymes are coloured dark green in the image. First, dihydroxyacetone phosphate (or glycerone phosphate) from glycolysis is used by the cytosolic enzyme glycerol-3-phosphate dehydrogenase [NAD(+)] to synthesize sn-glycerol 3-phosphate. Second, the mitochondrial outer membrane enzyme glycerol-3-phosphate acyltransferase esterifies an acyl-group to the sn-1 position of sn-glycerol 3-phosphate to form 1-acyl-sn-glycerol 3-phosphate (lysophosphatidic acid or LPA). Third, the enzyme 1-acyl-sn-glycerol-3-phosphate acyltransferase converts LPA into phosphatidic acid (PA or 1,2-diacyl-sn-glycerol 3-phosphate) by esterifying an acyl-group to the sn-2 position of the glycerol backbone. PA is then transferred to the inner mitochondrial membrane to continue cardiolipin synthesis. Fourth, magnesium-dependent phosphatidate cytidylyltransferase catalyzes the conversion of PA into CDP-diacylglycerol. Fifth, CDP-diacylglycerol--glycerol-3-phosphate 3-phosphatidyltransferase synthesizes phosphatidylglycerophosphate (PGP). Sixth, phosphatidylglycerophosphatase and protein-tyrosine phosphatase dephosphorylates PGP to form phosphatidylglycerol (PG). Last, cardiolipin synthase catalyzes the synthesis of cardiolipin by transferring a phosphatidyl group from a second CDP-diacylglycerol to PG. It requires a divalent metal cation cofactor. Newly synthesized cardiolipins undergo remodeling, a process carried out by the enzyme tafazzin. A mutated tafazzin gene disrupts this post-synthetic remodeling and causes Barth syndrome (BTHS), an X-linked human disease (PMID: 16973164). BTHS patients seem to lack acyl specificity and consequently, many potential cardiolipin species can exist (PMID: 16226238).

Reactions and transport:
1. NADH + Dihydroxyacetone phosphate + Hydrogen Ion => NAD + Glycerol 3-phosphate; catalyst: Glycerol-3-phosphate dehydrogenase [NAD(+)], cytoplasmic (GPD1)
2. Anteisotridecanoyl-CoA + Glycerol 3-phosphate => Coenzyme A + LPA(a-13:0/0:0); catalyst: Glycerol-3-phosphate acyltransferase 1, mitochondrial (GPAM)
3. LPA(a-13:0/0:0) + Isodocosanoyl-CoA => Coenzyme A + PA(a-13:0/i-22:0); catalyst: 1-acyl-sn-glycerol-3-phosphate acyltransferase epsilon (AGPAT5)
4. Cytidine triphosphate + PA(a-13:0/i-22:0) => CDP-DG(a-13:0/i-22:0) + Pyrophosphate; catalyst: Phosphatidate cytidylyltransferase 2 (CDS2); EC 2.7.7.41
5. CDP-DG(a-13:0/i-22:0) + Glycerol 3-phosphate => PGP(a-13:0/i-22:0) + Cytidine monophosphate; catalyst: CDP-diacylglycerol--glycerol-3-phosphate 3-phosphatidyltransferase, mitochondrial (PGS1); EC 2.7.8.5
6. PGP(a-13:0/i-22:0) + Water => PG(a-13:0/i-22:0) + Phosphate; catalyst: Phosphatidylglycerophosphatase and protein-tyrosine phosphatase 1 (PTPMT1)
7. CDP-DG(a-13:0/i-24:0) + PG(a-13:0/i-22:0) => Cytidine monophosphate + CL(a-13:0/i-22:0/a-13:0/i-24:0); catalyst: Cardiolipin synthase (CRLS1)

Linked pathways:
Glycolysis via Dihydroxyacetone phosphate

Proteins:
Phosphatidate cytidylyltransferase 2 (CDS2, O95674); Cardiolipin synthase (CRLS1, Q9UJA2); CDP-diacylglycerol--glycerol-3-phosphate 3-phosphatidyltransferase, mitochondrial (PGS1, Q32NB8); Glycerol-3-phosphate acyltransferase 1, mitochondrial (GPAM, Q9HCL2); Glycerol-3-phosphate dehydrogenase [NAD(+)], cytoplasmic (GPD1, P21695); Phosphatidylglycerophosphatase and protein-tyrosine phosphatase 1 (PTPMT1, Q8WUK0); 1-acyl-sn-glycerol-3-phosphate acyltransferase epsilon (AGPAT5, Q9NUQ2)

Metabolites:
Anteisotridecanoyl-CoA; CDP-DG(a-13:0/i-22:0); CDP-DG(a-13:0/i-24:0); CL(a-13:0/i-22:0/a-13:0/i-24:0); Coenzyme A; Cytidine monophosphate; Cytidine triphosphate; Dihydroxyacetone phosphate; Glycerol 3-phosphate; Hydrogen Ion; Isodocosanoyl-CoA; LPA(a-13:0/0:0); NAD; NADH; PA(a-13:0/i-22:0); PG(a-13:0/i-22:0); PGP(a-13:0/i-22:0); Phosphate; Pyrophosphate; Water

References:
PMID 16678169, PMID 21173190, PMID 22409430, PMID 18238778, PMID 16460752, PMID 24549054, PMID 7772607, PMID 14702039, PMID 17974005